655813.19 (emmamglass/ProbioticsAndWomensHealth): Nicotinate and nicotinamide metabolism
Organism: Streptococcus oralis ATCC 35037
13 reactions and 17 genes.
The model file names no subsystems; reactions are grouped by the subsystem or pathway that their identifiers have in BiGG, VMH, KEGG or MetaCyc, so a group may be only a fragment of its pathway.
Identifiers like smf:Smon_0517 are KEGG genes, often of other species, which seem to stand in for this genome's matching genes.

1. ATP:N-ribosylnicotinamide 5'-phosphotransferase (rxn01671_c), EC 2.7.1.22
   N-Ribosylnicotinamide + ATP <-> ADP + H+ + Nicotinamide ribonucleotide  (cytosol)
   Genes: smf:Smon_0517 or stv:V470_09580

2. Atp:Nicotinamide-Nucleotide Adenylyltransferase, Nucleus (rxn35311_c), EC 2.7.7.1, 2.7.7.18
   Nicotinamide ribonucleotide + ATP <-> NAD + PPi  (cytosol)
   Genes: smf:Smon_0517 or stv:V470_09580 or sor:SOR_1557 or obj:EIO64_03080 or mul:MUL_3692

3. Nicotinamide-D-ribonucleotide amidohydrolase (rxn01669_c), EC 3.5.1.42
   H2O + Nicotinamide ribonucleotide <-> NH3 + Nicotinate ribonucleotide  (cytosol)
   Genes: sor:SOR_1706

4. Nicotinate Phosphoribosyltransferase (rxn31946_c), EC 2.4.2.11
   PPi + Nicotinate ribonucleotide <-> PRPP + Niacin  (cytosol)
   Genes: strn:SNAG_0645 or aaxa:NCTC10138_01451

5. Nicotinamidase (rxn38280_c), EC 3.5.1.19, 3.5.1.4
   Nicotinamide + H2O <-> NH3 + Niacin  (cytosol)
   Genes: tep:TepRe1_1603

6. Nicotinate D-ribonucleoside:orthophosphate ribosyltransferase (rxn01647_c), EC 2.4.2.1
   Nicotinate D-ribonucleoside + Phosphate <-> H+ + Niacin + Ribose 1-phosphate  (cytosol)
   Genes: sor:SOR_1519 or sor:SOR_1186 or smb:smi_0879

7. N-Ribosylnicotinamide:orthophosphate ribosyltransferase (rxn01646_c), EC 2.4.2.1
   Phosphate + N-Ribosylnicotinamide <-> H+ + Nicotinamide + Ribose 1-phosphate  (cytosol)
   Genes: sor:SOR_1519 or sor:SOR_1186 or smb:smi_0879

8. Atp:Nicotinamide-Nucleotide Adenylyltransferase, Nucleus (rxn35310_c), EC 2.7.7.1, 2.7.7.18
   ATP + Nicotinate ribonucleotide -> Deamido-NAD + PPi  (cytosol)
   Genes: smf:Smon_0517 or stv:V470_09580 or sor:SOR_1557 or obj:EIO64_03080 or mul:MUL_3692

9. Deamino-NAD+ nucleotidohydrolase (rxn02154_c), EC 3.6.1.22, 3.6.1.9
   H2O + Deamido-NAD <-> AMP + 2 H+ + Nicotinate ribonucleotide  (cytosol)
   Genes: poc:NCTC13071_01717 or ccyn:CGC48_02370

10. Nad(+) Synthetase (rxn32216_c), EC 6.3.1.5, 6.3.5.1
   ATP + NH3 + Deamido-NAD -> NAD + PPi + AMP + 2 H+  (cytosol)
   Genes: sor:SOR_0679

11. NAD diphosphatase (rxn38181_c), EC 3.6.1.22, 3.6.1.9
   H2O + NAD -> AMP + 2 H+ + Nicotinamide ribonucleotide  (cytosol)
   Genes: poc:NCTC13071_01717 or ccyn:CGC48_02370

12. Quinolinate Synthase (rxn20661_c), EC 2.5.1.72
   Iminoaspartate + Glycerone-phosphate -> Quinolinate + 2 H2O + Phosphate + H+  (cytosol)
   Genes: saga:M5M_19155

13. Rxnbwi-19.X (rxn38696_c), EC 2.7.1.23
   ATP + NAD <-> NADP + ADP + H+  (cytosol)
   Genes: stv:V470_04345